1261062.4 (emmamglass/bacterialvaginosis_interactions): Terpenoid backbone biosynthesis
Organism: Gardnerella pickettii JCP8017A
8 reactions and 5 genes.
The model file names no subsystems; reactions are grouped by the subsystem or pathway that their identifiers have in BiGG, VMH, KEGG or MetaCyc, so a group may be only a fragment of its pathway.
Identifiers like tfr:BR63_04245 are KEGG genes, often of other species, which seem to stand in for this genome's matching genes.

1. (E)-4-hydroxy-3-methylbut-2-en-1-yl diphosphate reductase (rxn26481_c), EC 1.17.1.2
   1-Hydroxy-2-methyl-2-butenyl 4-diphosphate + NADH + H+ -> DMAPP + H2O + NAD  (cytosol)
   Genes: tfr:BR63_04245

2. (2E,6E)-farnesyl diphosphate synthetase (rxn38135_c), EC 2.5.1.1
   Isopentenyldiphosphate + DMAPP -> PPi + H+ + Geranyldiphosphate  (cytosol)
   Genes: gvh:HMPREF9231_0947

3. (2E,6E)-farnesyl diphosphate synthase (rxn38104_c), EC 2.5.1.10
   Geranyldiphosphate + Isopentenyldiphosphate -> Farnesyldiphosphate + PPi + H+  (cytosol)
   Genes: gvh:HMPREF9231_0947

4. Trans,Trans-Farnesyl-Diphosphate:Isopentenyl-Diphosphate Farnesyltranstransferase (rxn38099_c), EC 2.5.1.29
   Isopentenyldiphosphate + Farnesyldiphosphate -> Geranylgeranyl diphosphate + PPi + H+  (cytosol)
   Genes: gvh:HMPREF9231_0947

5. Isopentenylpyrophosphate Isomerase (rxn19936_c), EC 5.3.3.2
   Isopentenyldiphosphate <-> DMAPP  (cytosol)
   Genes: gvh:HMPREF9231_0386

6. (E)-4-hydroxy-3-methylbut-2-en-1-yl diphosphate reductase (rxn19956_c), EC 1.17.1.2
   NADPH + H+ + 1-Hydroxy-2-methyl-2-butenyl 4-diphosphate -> H2O + NADP + Isopentenyldiphosphate  (cytosol)
   Genes: tfr:BR63_04245

7. Di-Trans,Poly-Cis-Decaprenyl-Diphosphate:Isopentenyl-Diphosphate (rxn32376_c), EC 2.5.1.31
   7 Isopentenyldiphosphate + trans,trans,cis-Geranylgeranyl diphosphate -> Bactoprenyl diphosphate + 7 PPi + 7 H+  (cytosol)
   Genes: gvg:HMPREF0421_20508

8. Atp:(R)-5-Diphosphomevalonate Carboxy-Lyase (Adding Atp; Isopentenyl-Diphosphate-Forming) (rxn00829_c), EC 4.1.1.33
   5-diphosphomevalonate + ATP -> Isopentenyldiphosphate + ADP + Phosphate + CO2  (cytosol)
   Genes: gvg:HMPREF0421_21152